nitratereductionVI(assimilatory) in an organism or community that the file does not name
Subsystem of PlantCoreMetabolism v2.0.0 (cropsinsilico/tissue-specific-FBA-models), a genome-scale metabolic model of an organism or community that the file does not name. It holds 4 reactions.

- 6 Reduced_ferredoxins + Nitrite + 8 H+ => NH3 + 6 Oxidized_ferredoxins + 2 H2O in the plastid. FERREDOXIN--NITRITE-REDUCTASE-RXN:Ferredoxin--nitrite reductase (EC 1.7.7.1), no gene assigned.
- 0.35 aATP + L-Glutamate + NH3 + 0.65 ATP => L-Glutamine + 0.3 aPi + 0.55 H+ + 0.7 Pi + 0.5 ADP + 0.5 aADP in the cytoplasm. GLUTAMINESYN-RXN:Glutamate--ammonia ligase (EC 6.3.1.2), no gene assigned.
- 0.1 aATP + L-Glutamate + 0.9 ATP + NH3 => 0.9 H+ + 0.2 aADP + 0.8 ADP + L-Glutamine + Pi in the mitochondrion. GLUTAMINESYN-RXN:Glutamate--ammonia ligase (EC 6.3.1.2), no gene assigned.
- NH3 + 0.1 aATP + L-Glutamate + 0.9 ATP => L-Glutamine + 0.2 aADP + 0.8 ADP + 0.9 H+ + Pi in the plastid. GLUTAMINESYN-RXN:Glutamate--ammonia ligase (EC 6.3.1.2), no gene assigned.